A KEGG organism pathway
Organism: Novosphingobium sp. ES2-1 (Prokaryotes > Bacteria > Alphaproteobacteria > Novosphingobium)
Genes are placed on KEGG's reference pathway by orthology. The organism may not use every step.
Only part of this genome's gene assignments is listed here.

Genes
* IM701_17240: DUF4982 domain-containing protein [K01190; EC 3.2.1.23]
* IM701_16190: glycoside hydrolase family 95 protein [K15923; EC 3.2.1.51]

This pathway is Other glycan degradation - Novosphingobium sp. ES2-1.
KEGG pathway novo00511
Class: Metabolism > Glycan biosynthesis and metabolism
